MetaCyc:L-arginine degradation I (arginase pathway) in Arabidopsis thaliana
Subsystem of Model Exported from COBRA Toolbox (emilpaulitz/PCM), a genome-scale metabolic model of Arabidopsis thaliana. It holds 4 reactions and 2 genes.

1. L-arginine amidinohydrolase (R00551_EXP_1), EC 3.5.3.1
   H2O, water + L-Arginine + 0.00931979 prot_Q9ZPF5 -> L-Ornithine + Urea  (chloroplast)
   Genes: ARGAH2
   Note: Imported from aragem model, gpr from Uniprot

2. L-arginine amidinohydrolase (reversible) (R00551_REV_EXP_1), EC 3.5.3.1
   L-Ornithine + Urea + 0.00931979 prot_Q9ZPF5 -> H2O, water + L-Arginine  (chloroplast)
   Genes: ARGAH2
   Note: Imported from aragem model, gpr from Uniprot

3. L-arginine amidinohydrolase (R00551_EXP_2), EC 3.5.3.1
   H2O, water + L-Arginine + 0.00916397 prot_P46637 -> L-Ornithine + Urea  (chloroplast)
   Genes: ARGAH1
   Note: Imported from aragem model, gpr from Uniprot

4. L-arginine amidinohydrolase (reversible) (R00551_REV_EXP_2), EC 3.5.3.1
   L-Ornithine + Urea + 0.00916397 prot_P46637 -> H2O, water + L-Arginine  (chloroplast)
   Genes: ARGAH1
   Note: Imported from aragem model, gpr from Uniprot

Genes: ARGAH2, ARGAH1